KBase model GCF_001050435.1: Tyrosine metabolism
Organism: Levilactobacillus koreensis
3 reactions.
The model file names no subsystems; reactions are grouped by the subsystem or pathway that their identifiers have in BiGG, VMH, KEGG or MetaCyc, so a group may be only a fragment of its pathway.

1. 4-fumarylacetoacetate fumarylhydrolase (rxn00993_c0), EC 3.7.1.2
   H+ + Fumarate + Acetoacetate => H2O + Fumarylacetoacetate  (cytosol)

2. 4-Maleylacetoacetate cis-trans-isomerase (rxn02276_c0), EC 5.2.1.2
   Fumarylacetoacetate => 4-Maleylacetoacetate  (cytosol)

3. Homogentisate:oxygen 1,2-oxidoreductase (decyclizing) (rxn01825_c0), EC 1.13.11.5
   H+ + 4-Maleylacetoacetate => O2 + Homogentisate  (cytosol)